De Novo Triacylglycerol Biosynthesis TG(22:0/17:0/i-16:0) (SMP0102542, PW103582)

Organism: Mus musculus
Category: Metabolic

Summary
A triglyceride (TG, triacylglycerol, TAG, or triacylglyceride) is an ester derived from glycerol and three fatty acids. Triglycerides are the main constituents of body fat in humans and other animals, as well as vegetable fat. They are also present in the blood to enable the bidirectional transference of adipose fat and blood glucose from the liver, and are a major component of human skin oils (Wikipedia). De novo biosynthesis of triglycerides is also known as the phosphatidic acid pathway, and it is mainly associated with the liver and adipose tissue. All membrane-localized enzymes are coloured dark green in the image. First, dihydroxyacetone phosphate (or glycerone phosphate) from glycolysis is used by the cytosolic enzyme glycerol-3-phosphate dehydrogenase [NAD(+)] to synthesize sn-glycerol 3-phosphate. Second, the mitochondrial outer membrane enzyme glycerol-3-phosphate acyltransferase esterifies an acyl-group to the sn-1 position of sn-glycerol 3-phosphate to form 1-acyl-sn-glycerol 3-phosphate (lysophosphatidic acid or LPA). The next three steps are localized to the endoplasmic reticulum membrane. The enzyme 1-acyl-sn-glycerol-3-phosphate acyltransferase converts LPA into phosphatidic acid (1,2-diacyl-sn-glycerol 3-phosphate) by esterifying an acyl-group to the sn-2 position of the glycerol backbone. Next, magnesium-dependent phosphatidate phosphatase catalyzes the conversion of phosphatidic acid into diacylglycerol. Last, the enzyme diacylglycerol O-acyltransferase synthesizes triacylglycerol from diacylglycerol and a fatty acyl-CoA.

Steps
1. NADH + Dihydroxyacetone phosphate + Hydrogen Ion => NAD + Glycerol 3-phosphate; enzyme: Glycerol-3-phosphate dehydrogenase [NAD(+)], cytoplasmic (Gpd1)
2. Docosanoyl-CoA + Glycerol 3-phosphate => Coenzyme A + LPA(22:0/0:0); enzyme: Glycerol-3-phosphate acyltransferase 1, mitochondrial (Gpam)
3. Transport: LPA(22:0/0:0) [Mitochondrial Outer Membrane] => LPA(22:0/0:0) [Endoplasmic Reticulum Membrane]
4. Heptadecanoyl-CoA + LPA(22:0/0:0) => Coenzyme A + PA(22:0/17:0); enzyme: 1-acyl-sn-glycerol-3-phosphate acyltransferase beta (Agpat2)
5. Water + PA(22:0/17:0) => Phosphate + DG(22:0/17:0/0:0); enzyme: Phosphatidate phosphatase LPIN1 (Lpin1)
6. Isohexadecanoyl-CoA + DG(22:0/17:0/0:0) => Coenzyme A + TG(22:0/17:0/i-16:0); enzyme: Diacylglycerol O-acyltransferase 1 (Dgat1)

Linked pathways
Glycolysis via Dihydroxyacetone phosphate

Proteins
Diacylglycerol O-acyltransferase 1 (Dgat1, Q9Z2A7); Glycerol-3-phosphate acyltransferase 1, mitochondrial (Gpam, Q61586); Phosphatidate phosphatase LPIN1 (Lpin1, Q91ZP3); 1-acyl-sn-glycerol-3-phosphate acyltransferase beta (Agpat2, Q8K3K7); Glycerol-3-phosphate dehydrogenase [NAD(+)], cytoplasmic (Gpd1, P13707)

Metabolites
Coenzyme A; DG(22:0/17:0/0:0); Dihydroxyacetone phosphate; Docosanoyl-CoA; Glycerol 3-phosphate; Heptadecanoyl-CoA; Hydrogen Ion; Isohexadecanoyl-CoA; LPA(22:0/0:0); NAD; NADH; PA(22:0/17:0); Phosphate; TG(22:0/17:0/i-16:0); Water